Porphyrin and chlorophyll metabolism in Lactiplantibacillus plantarum
Subsystem of Lactobacillus plantarum strain Nizo2726 (Tjmoutinho/Lactobacillus), a genome-scale metabolic model of Lactiplantibacillus plantarum. It holds 17 reactions and 4 genes.
The model file names no subsystems; reactions are grouped by the subsystem or pathway that their identifiers have in BiGG, VMH, KEGG or MetaCyc, so a group may be only a fragment of its pathway.

reaction | equation | compartment | EC | gene rule | PMID
L-Glutamate:tRNA(Glu) ligase (AMP-forming) | ATP + L-Glutamate + tRNA-Glu → PPi + AMP + H+ + L-Glutamyl-tRNA-Glu | cytosol | 6.1.1.17, 6.1.1.24 | 1590_._206_._peg_._2902 | -
precorrin-8X methylmutase | 2 H+ + Cobalt-precorrin 8 ⇌ Cobyrinate | cytosol | 5.4.1.2, 5.4.99.60 | 1590_._206_._peg_._566 | -
Precorrin 8X 11,12-methylmutase | 3 H+ + Precorrin 8 ⇌ Hydrogenobyrinate | cytosol | 5.4.1.2, 5.4.99.61 | 1590_._206_._peg_._566 | -
protoheme ferro-lyase (protoporphyrin-forming) | Protoporphyrin + Fe2+ ⇌ Heme + 2 H+ | cytosol | 4.99.1.1 | 1590_._206_._peg_._624 | -
Nicotinate-nucleotide:dimethylbenzimidazole phospho-D-ribosyltransferase | Nicotinate ribonucleotide + Dimethylbenzimidazole → H+ + Niacin + alpha-Ribazole 5'-phosphate | cytosol | 2.4.2.21 | - | -
alpha-ribazole 5-phosphate phosphatase | H2O + alpha-Ribazole 5'-phosphate → Phosphate + alpha-Ribazole | cytosol | 3.1.3.73 | - | -
Adenosylcobalamin 5'-phosphate synthase | alpha-Ribazole + Adenosylcobinamide-GDP → H+ + GMP + Calomide | cytosol | 2.7.8.26 | - | -
Protoporphyrinogen-IX:oxygen oxidoreductase | 6 H2O + 2 Protoporphyrin → 3 O2 + 2 ProtoporphyrinogenIX | cytosol | 1.3.3.4 | - | -
Coproporphyrinogen:oxygen oxidoreductase(decarboxylating) | 2 H2O + 2 CO2 + ProtoporphyrinogenIX → O2 + 2 H+ + CoproporphyrinogenIII | cytosol | 1.3.3.3 | - | -
Uroporphyrinogen-III carboxy-lyase | 4 CO2 + CoproporphyrinogenIII → 4 H+ + UroporphyrinogenIII | cytosol | 4.1.1.37 | - | -
S-Adenosyl-L-methionine:uroporphyrin-III C-methyltransferase | 2 S-Adenosyl-L-methionine + UroporphyrinogenIII → 2 S-Adenosyl-homocysteine + H+ + Precorrin 2 | cytosol | 2.1.1.107 | - | -
S-Adenosyl-L-methionine:uroporphyrin-III C-methyltransferase | NAD + Precorrin 2 → NADH + 2 H+ + Sirohydrochlorin | cytosol | 1.3.1.76 | - | -
S-Adenosyl-L-methionine:uroporphyrin-III C-methyltransferase | Sirohydrochlorin + Fe2+ → 2 H+ + Siroheme | cytosol | 4.99.1.4 | - | -
ATP:cobinamide Cobeta-adenosyltransferase | ATP + H+ + Cobinamide → Triphosphate + Adenosyl cobinamide | cytosol | 2.5.1.17 | - | -
Adenosyl cobinamide kinase | ATP + Adenosyl cobinamide ⇌ ADP + H+ + Adenosyl cobinamide phosphate | cytosol | 2.7.1.156 | 1590_._206_._peg_._2246 | -
rxn04413 | GTP + Adenosyl cobinamide ⇌ GDP + H+ + Adenosyl cobinamide phosphate | cytosol | 2.7.1.156 | 1590_._206_._peg_._2246 | -
Adenosyl cobinamide phosphate guanyltransferase | GTP + Adenosyl cobinamide phosphate → PPi + H+ + Adenosylcobinamide-GDP | cytosol | 2.7.7.62 | - | -

Genes: 1590_._206_._peg_._2902, 1590_._206_._peg_._2246, 1590_._206_._peg_._566, 1590_._206_._peg_._624